A KEGG organism pathway
Organism: Metabacillus sediminilitoris (Prokaryotes > Bacteria > Bacilli > Metabacillus) (part 7 of 9)
The steps and any description are KEGG's general ones. This genome's genes are matched to them by orthology.

[Further reactions]
* 2-Phenylacetamide <=> Phenylacetic acid. 2-Phenylacetamide + H2O <=> Phenylacetic acid + Ammonia (R02540, EC 3.5.1.4). Catalysed by amidase: GMB29_09120.
* 2,5-Dihydroxybenzoate <=> Maleylpyruvate. 2,5-Dihydroxybenzoate + Oxygen <=> Maleylpyruvate (R02656, EC 1.13.11.4). Catalysed by gentisate 1,2-dioxygenase: GMB29_01105.
* 4-Hydroxyphenylacetate <=> 3,4-Dihydroxyphenylacetate. 4-Hydroxyphenylacetate + Oxygen + NADH + H+ <=> 3,4-Dihydroxyphenylacetate + NAD+ + H2O (R02698, EC 1.14.14.9). Catalysed by 4-hydroxyphenylacetate 3-monooxygenase: hpaB (GMB29_05745), GMB29_05780, hpaB (GMB29_22845); anthranilate 3-monooxygenase (FAD) / 4-hydroxyphenylacetate 3-monooxygenase: GMB29_08290.
* Mandelonitrile <=> Prunasin. Prunasin + H2O <=> Mandelonitrile + D-Glucose (R02558, EC 3.2.1.21). Catalysed by beta-glucosidase: GMB29_01500, GMB29_06245, GMB29_08040, GMB29_09575, GMB29_09605, GMB29_09615, bglX (GMB29_25085).
* Prunasin <=> Amygdalin. Prunasin + D-Glucose <=> Amygdalin + H2O (R02985, EC 3.2.1.21). Catalysed by beta-glucosidase: GMB29_01500, GMB29_06245, GMB29_08040, GMB29_09575, GMB29_09605, GMB29_09615, bglX.
* Quercetin <=> Isoquercitrin. Isoquercitrin + H2O <=> Quercetin + beta-D-Glucose (R13065, EC 3.2.1.21). Catalysed by beta-glucosidase: GMB29_01500, GMB29_06245, GMB29_08040, GMB29_09575, GMB29_09605, GMB29_09615, bglX.
* 4-Hydroxy-3-methoxy-benzaldehyde <=> Vanillate. 4-Hydroxy-3-methoxy-benzaldehyde + NAD+ + H2O <=> Vanillate + NADH + H+ (R05699, EC 1.2.1.67). Catalysed by vanillin dehydrogenase: GMB29_12620.
* Itaconate <=> Itaconyl-CoA. ATP + Itaconate + CoA <=> ADP + Orthophosphate + Itaconyl-CoA (R02404, EC 6.2.1.5). Catalysed by succinyl-CoA synthetase alpha subunit: sucD; succinyl-CoA synthetase beta subunit: sucC.
* Glycerone phosphate <=> Methylglyoxal. Glycerone phosphate <=> Methylglyoxal + Orthophosphate (R01016, EC 4.2.3.3). Catalysed by methylglyoxal synthase: mgsA (GMB29_16445).
* D-Ribulose 5-phosphate <=> D-Ribulose. ATP + D-Ribulose <=> ADP + D-Ribulose 5-phosphate (R01526, EC 2.7.1.16). Catalysed by L-ribulokinase: araB (GMB29_15285); ribulokinase: GMB29_03100.
* GTP <=> Guanosine 3'-diphosphate 5'-triphosphate. ATP + GTP <=> AMP + Guanosine 3'-diphosphate 5'-triphosphate (R00429, EC 2.7.6.5). Catalysed by GTP diphosphokinase / guanosine-3',5'-bis(diphosphate) 3'-diphosphatase: GMB29_20230; GTP pyrophosphokinase: GMB29_04995, GMB29_08780.
* Guanosine 3'-diphosphate 5'-triphosphate <=> Guanosine 3',5'-bis(diphosphate). Guanosine 3'-diphosphate 5'-triphosphate + H2O <=> Guanosine 3',5'-bis(diphosphate) + Orthophosphate (R03409, EC 3.6.1.11, 3.6.1.40). Catalysed by exopolyphosphatase / guanosine-5'-triphosphate,3'-diphosphate pyrophosphatase: ppx (GMB29_18620).
* Guanosine 3',5'-bis(diphosphate) <=> GDP. Guanosine 3',5'-bis(diphosphate) + H2O <=> GDP + Diphosphate (R00336, EC 3.1.7.2). Catalysed by GTP diphosphokinase / guanosine-3',5'-bis(diphosphate) 3'-diphosphatase: GMB29_20230.
* GDP <=> GTP. GTP + Pyruvate <=> GDP + Phosphoenolpyruvate (R00430, EC 2.7.1.40). Catalysed by pyruvate kinase: pyk.
* Guanosine <=> Guanine. Guanosine + H2O <=> Guanine + D-Ribose (R01677, EC 3.2.2.1). Catalysed by purine nucleosidase: GMB29_15990.
* Guanine <=> GMP. GMP + Diphosphate <=> Guanine + 5-Phospho-alpha-D-ribose 1-diphosphate (R01229, EC 2.4.2.22, 2.4.2.8). Catalysed by hypoxanthine phosphoribosyltransferase: hpt (GMB29_00410); xanthine phosphoribosyltransferase: GMB29_16260.
* Xanthosine <=> Xanthine. Xanthosine + H2O <=> Xanthine + D-Ribose (R02143, EC 3.2.2.1). Catalysed by purine nucleosidase: GMB29_15990.
* Xanthine <=> Xanthosine 5'-phosphate. Xanthosine 5'-phosphate + Diphosphate <=> Xanthine + 5-Phospho-alpha-D-ribose 1-diphosphate (R02142, EC 2.4.2.22, 2.4.2.8). Catalysed by hypoxanthine phosphoribosyltransferase: hpt; xanthine phosphoribosyltransferase: GMB29_16260.
* Xanthosine 5'-phosphate <=> Xanthosine. Xanthosine 5'-phosphate + H2O <=> Xanthosine + Orthophosphate (R02719, EC 3.1.3.5). Catalysed by 5'-nucleotidase: GMB29_15650.
* Xanthosine <=> Xanthine. Xanthosine + Orthophosphate <=> Xanthine + alpha-D-Ribose 1-phosphate (R02297, EC 2.4.2.1). Catalysed by purine-nucleoside phosphorylase: GMB29_05875, GMB29_18705; purine-nucleoside phosphorylase: deoD; purine/pyrimidine-nucleoside phosphorylase: GMB29_11660.
* dGTP <=> dGMP. dGTP + H2O <=> dGMP + Diphosphate (R01855, EC 3.6.1.-). Catalysed by XTP/dITP diphosphohydrolase: GMB29_20585.
* Deoxyguanosine <=> dGMP. ATP + Deoxyguanosine <=> ADP + dGMP (R01967, EC 2.7.1.113). Catalysed by deoxyguanosine kinase: GMB29_00115.
* Deoxyguanosine <=> dGMP. dGMP + H2O <=> Deoxyguanosine + Orthophosphate (R01968, EC 3.1.3.5). Catalysed by 5'-nucleotidase: GMB29_15650.
* Deoxyguanosine <=> Guanine. Deoxyguanosine + Orthophosphate <=> Guanine + 2-Deoxy-D-ribose 1-phosphate (R01969, EC 2.4.2.1). Catalysed by purine-nucleoside phosphorylase: GMB29_05875, GMB29_18705; purine-nucleoside phosphorylase: deoD.
* Dihydrofolate <=> Folate. Dihydrofolate + NAD+ <=> Folate + NADH + H+ (R02235, EC 1.5.1.3). Catalysed by dihydrofolate reductase: GMB29_16015.
* Folate <=> Tetrahydrofolate. Tetrahydrofolate + 2 NAD+ <=> Folate + 2 NADH + 2 H+ (R00937, EC 1.5.1.3). Catalysed by dihydrofolate reductase: GMB29_16015.
* Tetrahydrofolate <=> 10-Formyltetrahydrofolate. 10-Formyltetrahydrofolate + H2O <=> Formate + Tetrahydrofolate (R00944, EC 3.5.1.10). Catalysed by formyltetrahydrofolate deformylase: purU (GMB29_06095), purU (GMB29_26105).
* Folinic acid <=> 5,10-Methenyltetrahydrofolate. ATP + Folinic acid + H+ <=> ADP + Orthophosphate + 5,10-Methenyltetrahydrofolate (R02301, EC 6.3.3.2). Catalysed by 5-formyltetrahydrofolate cyclo-ligase: GMB29_19640.
* Tetrahydrofolate <=> 10-Formyltetrahydrofolate. L-Methionyl-tRNA + 10-Formyltetrahydrofolate <=> Tetrahydrofolate + N-Formylmethionyl-tRNA (R03940, EC 2.1.2.9). Catalysed by methionyl-tRNA formyltransferase: GMB29_17655.
* Tetrahydrofolate <=> 5,10-Methenyltetrahydrofolate. 5'-Phosphoribosylglycinamide + 5,10-Methenyltetrahydrofolate + H2O <=> 5'-Phosphoribosyl-N-formylglycinamide + Tetrahydrofolate (R04326, EC 2.1.2.2). Catalysed by phosphoribosylglycinamide formyltransferase 1: purN.
* Folate <=> Tetrahydrofolate. Tetrahydrofolate + 2 NADP+ <=> Folate + 2 NADPH + 2 H+ (R00940, EC 1.5.1.3). Catalysed by dihydrofolate reductase: GMB29_16015.
* Dihydrofolate <=> Folate. Dihydrofolate + NADP+ <=> Folate + NADPH + H+ (R02236, EC 1.5.1.3). Catalysed by dihydrofolate reductase: GMB29_16015.
* Thiosulfate <=> Sulfite. Thiosulfate + Cyanide ion <=> Sulfite + Thiocyanate (R01931, EC 2.8.1.1). Catalysed by thiosulfate/3-mercaptopyruvate sulfurtransferase: GMB29_09380.
* P1,P4-Bis(5'-adenosyl)tetraphosphate <=> ADP. P1,P4-Bis(5'-adenosyl)tetraphosphate + H2O <=> 2 ADP (R00125, EC 3.6.1.41). Catalysed by bis(5'-nucleosyl)-tetraphosphatase (symmetrical): GMB29_20030.
* Adenosine <=> Adenine. Adenosine + H2O <=> Adenine + D-Ribose (R01245, EC 3.2.2.1). Catalysed by purine nucleosidase: GMB29_15990.
* Adenosine <=> Adenine. Adenosine + Orthophosphate <=> Adenine + alpha-D-Ribose 1-phosphate (R01561, EC 2.4.2.1). Catalysed by purine-nucleoside phosphorylase: GMB29_05875, GMB29_18705; purine-nucleoside phosphorylase: deoD; purine-nucleoside/S-methyl-5'-thioadenosine phosphorylase / adenosine deaminase: pgeF; purine/pyrimidine-nucleoside phosphorylase: GMB29_11660.
* AMP <=> Adenine. AMP + Diphosphate <=> Adenine + 5-Phospho-alpha-D-ribose 1-diphosphate (R00190, EC 2.4.2.7). Catalysed by adenine phosphoribosyltransferase: GMB29_20235.
* dATP <=> dADP. dATP + Pyruvate <=> dADP + Phosphoenolpyruvate (R01138, EC 2.7.1.40). Catalysed by pyruvate kinase: pyk.
* dADP <=> dAMP. ATP + dAMP <=> ADP + dADP (R01547, EC 2.7.4.3). Catalysed by adenylate kinase: GMB29_00830.
* dAMP <=> Deoxyadenosine. dAMP + H2O <=> Deoxyadenosine + Orthophosphate (R02088, EC 3.1.3.5). Catalysed by 5'-nucleotidase: GMB29_15650.
* Deoxyadenosine <=> Adenine. Deoxyadenosine + Orthophosphate <=> Adenine + 2-Deoxy-D-ribose 1-phosphate (R02557, EC 2.4.2.1). Catalysed by purine-nucleoside phosphorylase: GMB29_05875, GMB29_18705; purine-nucleoside phosphorylase: deoD.
* dAMP <=> Deoxyadenosine. ATP + Deoxyadenosine <=> ADP + dAMP (R02089, EC 2.7.1.76). Catalysed by deoxyadenosine/deoxycytidine kinase: GMB29_00110.
* Methanesulfonic acid <=> Sulfite. Methanesulfonic acid + Reduced FMN + Oxygen <=> FMN + Sulfite + H2O + Formaldehyde (R10206, EC 1.14.14.34, 1.14.14.5). Catalysed by FMN reductase: GMB29_08355, ssuE (GMB29_12490); alkanesulfonate monooxygenase: ssuD (GMB29_08735).
* L-Methionine <=> Methanethiol. L-Methionine + H2O <=> Methanethiol + Ammonia + 2-Oxobutanoate (R00654, EC 4.4.1.11). Catalysed by methionine-gamma-lyase: megL (GMB29_02070).
* L-Methionine <=> L-Methionine S-oxide. L-Methionine + Thioredoxin disulfide + H2O <=> L-Methionine S-oxide + Thioredoxin (R02025, EC 1.8.4.14). Catalysed by L-methionine (R)-S-oxide reductase: GMB29_21060.
* Cob(I)yrinate a,c diamide <=> Adenosyl cobyrinate a,c diamide. Cob(I)yrinate a,c diamide + ATP <=> Adenosyl cobyrinate a,c diamide + Triphosphate (R05220, EC 2.5.1.17). Catalysed by cob(I)alamin adenosyltransferase: GMB29_16780; cob(I)alamin adenosyltransferase: cobO.
* 1-(5'-Phosphoribosyl)-5-amino-4-imidazolecarboxamide <=> 5-Amino-4-imidazolecarboxyamide. 1-(5'-Phosphoribosyl)-5-amino-4-imidazolecarboxamide + Diphosphate <=> 5-Amino-4-imidazolecarboxyamide + 5-Phospho-alpha-D-ribose 1-diphosphate (R04378, EC 2.4.2.7). Catalysed by adenine phosphoribosyltransferase: GMB29_20235.
* Inosine <=> Hypoxanthine. Inosine + H2O <=> Hypoxanthine + D-Ribose (R01770, EC 3.2.2.1). Catalysed by purine nucleosidase: GMB29_15990.
* Hypoxanthine <=> Adenine. Adenine + H2O <=> Hypoxanthine + Ammonia (R01244, EC 3.5.4.2). Catalysed by adenine deaminase: GMB29_01820, ade (GMB29_15500), GMB29_15775, GMB29_26315.
* Hypoxanthine <=> Deoxyinosine. Deoxyinosine + Orthophosphate <=> Hypoxanthine + 2-Deoxy-D-ribose 1-phosphate (R02748, EC 2.4.2.1). Catalysed by purine-nucleoside phosphorylase: GMB29_05875, GMB29_18705; purine-nucleoside phosphorylase: deoD.
* IMP <=> Hypoxanthine. IMP + Diphosphate <=> Hypoxanthine + 5-Phospho-alpha-D-ribose 1-diphosphate (R01132, EC 2.4.2.8). Catalysed by hypoxanthine phosphoribosyltransferase: hpt.
* IMP <=> GMP. IMP + Ammonia + NADP+ <=> GMP + NADPH + H+ (R01134, EC 1.7.1.7). Catalysed by GMP reductase: guaC (GMB29_21830).
* Dimethylallyl diphosphate <=> tRNA containing 6-isopentenyladenosine. Dimethylallyl diphosphate + tRNA adenine <=> Diphosphate + tRNA containing 6-isopentenyladenosine (R01122, EC 2.5.1.75). Catalysed by tRNA dimethylallyltransferase: miaA (GMB29_14400).
* 3-Methyl-2-oxobutanoic acid <=> L-Valine. L-Valine + H2O + NAD+ <=> 3-Methyl-2-oxobutanoic acid + Ammonia + NADH + H+ (R01434, EC 1.4.1.9). Catalysed by leucine dehydrogenase: GMB29_19005.
* 3-Methyl-2-oxobutanoic acid <=> [Dihydrolipoyllysine-residue (2-methylpropanoyl)transferase] S-(2-methylpropanoyl)dihydrolipoyllysine. 3-Methyl-2-oxobutanoic acid + Enzyme N6-(lipoyl)lysine <=> [Dihydrolipoyllysine-residue (2-methylpropanoyl)transferase] S-(2-methylpropanoyl)dihydrolipoyllysine + CO2 (R01701, EC 1.2.4.4). Catalysed by 2-oxoisovalerate dehydrogenase E1 component subunit alpha: GMB29_18990; 2-oxoisovalerate dehydrogenase E1 component subunit beta: GMB29_18985.
* 2-Oxobutanoate <=> 2-(alpha-Hydroxypropyl)thiamine diphosphate. 2-Oxobutanoate + Thiamin diphosphate <=> 2-(alpha-Hydroxypropyl)thiamine diphosphate + CO2 (R10996, EC 1.2.4.4). Catalysed by 2-oxoisovalerate dehydrogenase E1 component subunit alpha: GMB29_18990; 2-oxoisovalerate dehydrogenase E1 component subunit beta: GMB29_18985.
* 2-(alpha-Hydroxypropyl)thiamine diphosphate <=> Enzyme N6-(S-propyldihydrolipoyl)lysine. 2-(alpha-Hydroxypropyl)thiamine diphosphate + Enzyme N6-(lipoyl)lysine <=> Enzyme N6-(S-propyldihydrolipoyl)lysine + Thiamin diphosphate (R10997, EC 1.2.4.4). Catalysed by 2-oxoisovalerate dehydrogenase E1 component subunit alpha: GMB29_18990; 2-oxoisovalerate dehydrogenase E1 component subunit beta: GMB29_18985.
* (S)-3-Methyl-2-oxopentanoic acid <=> L-Isoleucine. L-Isoleucine + NAD+ + H2O <=> (S)-3-Methyl-2-oxopentanoic acid + Ammonia + NADH + H+ (R02196, EC 1.4.1.9). Catalysed by leucine dehydrogenase: GMB29_19005.
* (S)-3-Methyl-2-oxopentanoic acid <=> [Dihydrolipoyllysine-residue (2-methylpropanoyl)transferase] S-(2-methylbutanoyl)dihydrolipoyllysine. (S)-3-Methyl-2-oxopentanoic acid + Enzyme N6-(lipoyl)lysine <=> [Dihydrolipoyllysine-residue (2-methylpropanoyl)transferase] S-(2-methylbutanoyl)dihydrolipoyllysine + CO2 (R04225, EC 1.2.4.4). Catalysed by 2-oxoisovalerate dehydrogenase E1 component subunit alpha: GMB29_18990; 2-oxoisovalerate dehydrogenase E1 component subunit beta: GMB29_18985.
* (S)-2-Methylbutanoyl-CoA <=> [Dihydrolipoyllysine-residue (2-methylpropanoyl)transferase] S-(2-methylbutanoyl)dihydrolipoyllysine. (S)-2-Methylbutanoyl-CoA + Enzyme N6-(dihydrolipoyl)lysine <=> CoA + [Dihydrolipoyllysine-residue (2-methylpropanoyl)transferase] S-(2-methylbutanoyl)dihydrolipoyllysine (R03174, EC 2.3.1.168). Catalysed by 2-oxoisovalerate dehydrogenase E2 component (dihydrolipoyl transacylase): GMB29_18980.
* alpha-D-Glucose <=> D-Fructose (R00878, EC 5.3.1.5). Catalysed by xylose isomerase: xylA (GMB29_24955).
* D-Fructose <=> D-Fructose 6-phosphate. ATP + D-Fructose <=> ADP + D-Fructose 6-phosphate (R00760, EC 2.7.1.4). Catalysed by fructokinase: GMB29_01445, GMB29_02195, GMB29_08160, GMB29_25145.
* D-Fructose 1-phosphate <=> Glycerone phosphate. D-Fructose 1-phosphate <=> Glycerone phosphate + D-Glyceraldehyde (R02568, EC 4.1.2.13). Catalysed by fructose-bisphosphate aldolase, class II: GMB29_06295, GMB29_09590, GMB29_24460, GMB29_25155, GMB29_25160, GMB29_25730.
* D-Fructose 1-phosphate <=> D-Fructose 1,6-bisphosphate. ATP + D-Fructose 1-phosphate <=> ADP + D-Fructose 1,6-bisphosphate (R13203, EC 2.7.1.56). Catalysed by 1-phosphofructokinase: pfkB (GMB29_18370).
* D-Fructose <=> D-Fructose 1-phosphate. Protein N(pi)-phospho-L-histidine + D-Fructose <=> Protein histidine + D-Fructose 1-phosphate (R03232, EC 2.7.1.202). Catalysed by fructose PTS system EIIA component: GMB29_09600, GMB29_25175; fructose PTS system EIIB component: GMB29_25170; fructose PTS system EIIBC or EIIC component: GMB29_09595, GMB29_18365, GMB29_25165.
* alpha-D-Glucose <=> beta-D-Glucose (R01602, EC 5.1.3.3). Catalysed by aldose 1-epimerase: GMB29_24940, GMB29_26530.
* beta-D-Glucose <=> beta-D-Glucose 6-phosphate. ATP + beta-D-Glucose <=> ADP + beta-D-Glucose 6-phosphate (R01600, EC 2.7.1.2). Catalysed by glucokinase: GMB29_19615.
* alpha-D-Glucose <=> Dextrin. Dextrin + H2O <=> D-Glucose + Dextrin (R01791, EC 3.2.1.10). Catalysed by oligo-1,6-glucosidase: GMB29_15045.
* alpha-D-Glucose 6-phosphate <=> alpha-D-Glucose. Protein N(pi)-phospho-L-histidine + D-Glucose <=> Protein histidine + alpha-D-Glucose 6-phosphate (R02738, EC 2.7.1.199). Catalysed by sugar PTS system EIIA component: GMB29_12125, GMB29_16320; glucose PTS system EIICBA or EIICB component: GMB29_16955.
* CTP <=> CMP. CTP + H2O <=> CMP + Diphosphate (R00515, EC 3.6.1.-). Catalysed by nucleoside triphosphate pyrophosphatase: GMB29_20425.
* CMP <=> Cytidine. CMP + H2O <=> Cytidine + Orthophosphate (R00511, EC 3.1.3.5). Catalysed by 5'-nucleotidase: GMB29_15650.
* Cytidine <=> Uridine. Cytidine + H2O <=> Uridine + Ammonia (R01878, EC 3.5.4.5). Catalysed by cytidine deaminase: GMB29_19860.
* Cytidine <=> Cytosine. Cytidine + Orthophosphate <=> Cytosine + alpha-D-Ribose 1-phosphate (R02296, EC 2.4.2.2). Catalysed by pyrimidine-nucleoside phosphorylase: GMB29_18700; purine/pyrimidine-nucleoside phosphorylase: GMB29_11660.
* CMP <=> Cytidine. ATP + Cytidine <=> ADP + CMP (R00513, EC 2.7.1.48). Catalysed by uridine kinase: GMB29_20105.
* CMP <=> Cytidine. UTP + Cytidine <=> UDP + CMP (R00516). Catalysed by uridine kinase: GMB29_20105.
* CMP <=> Cytidine. GTP + Cytidine <=> GDP + CMP (R00517, EC 2.7.1.48). Catalysed by uridine kinase: GMB29_20105.
* CMP <=> Cytidine. dATP + Cytidine <=> dADP + CMP (R01548). Catalysed by uridine kinase: GMB29_20105.
* CMP <=> Cytidine. dGTP + Cytidine <=> dGDP + CMP (R02091). Catalysed by uridine kinase: GMB29_20105.
* CMP <=> Cytidine. dCTP + Cytidine <=> dCDP + CMP (R02371). Catalysed by uridine kinase: GMB29_20105.
* CMP <=> Cytidine. dUTP + Cytidine <=> dUDP + CMP (R02372). Catalysed by uridine kinase: GMB29_20105.
* CDP <=> CMP. ATP + CMP <=> ADP + CDP (R00512, EC 2.7.4.25). Catalysed by CMP/dCMP kinase: GMB29_16660.
* dCTP <=> dUTP. dCTP + H2O <=> dUTP + Ammonia (R02325, EC 3.5.4.13). Catalysed by dCTP deaminase: dcd (GMB29_11155).
* dUDP <=> dUMP. ATP + dUMP <=> ADP + dUDP (R02098, EC 2.7.4.9). Catalysed by dTMP kinase: GMB29_00200.
* dUMP <=> dCMP. dCMP + H2O <=> dUMP + Ammonia (R01663, EC 3.5.4.12). Catalysed by dCMP deaminase: GMB29_20005.
* L-Lysine <=> (3S)-3,6-Diaminohexanoate (R00461, EC 5.4.3.2). Catalysed by lysine 2,3-aminomutase: ablA (GMB29_08225).
* D-Lysine <=> 6-Amino-2-oxohexanoate. D-Lysine + 2-Oxo acid <=> 6-Amino-2-oxohexanoate + D-Amino acid (R02851, EC 2.6.1.21). Catalysed by D-alanine transaminase: dat.
* L-Serine <=> D-Serine (R00589, EC 5.1.1.10). Catalysed by amino-acid racemase: GMB29_06005.
* D-Serine <=> Pyruvate. D-Serine <=> Pyruvate + Ammonia (R00221, EC 4.3.1.18). Catalysed by D-serine dehydratase: GMB29_12200.
* L-Serine <=> Dehydroalanine. L-Serine <=> Dehydroalanine + H2O (R00590, EC 4.3.1.17). Catalysed by L-serine dehydratase: GMB29_06045, sdaAA, sdaAB.
* L-Serine <=> 5,10-Methylenetetrahydromethanopterin. L-Serine + 5,6,7,8-Tetrahydromethanopterin <=> 5,10-Methylenetetrahydromethanopterin + Glycine + H2O (R09099, EC 2.1.2.1). Catalysed by glycine hydroxymethyltransferase: GMB29_06040, GMB29_25615.
* D-Glycerate <=> 2-Hydroxy-3-oxopropanoate. D-Glycerate + NAD+ <=> 2-Hydroxy-3-oxopropanoate + NADH + H+ (R01745, EC 1.1.1.60). Catalysed by 2-hydroxy-3-oxopropionate reductase: GMB29_24470.
* D-Glycerate <=> 2-Hydroxy-3-oxopropanoate. D-Glycerate + NADP+ <=> 2-Hydroxy-3-oxopropanoate + NADPH + H+ (R01747, EC 1.1.1.60). Catalysed by 2-hydroxy-3-oxopropionate reductase: GMB29_24470.
* Uroporphyrinogen I <=> Coproporphyrinogen I. Uroporphyrinogen I <=> Coproporphyrinogen I + 4 CO2 (R04972, EC 4.1.1.37). Catalysed by uroporphyrinogen decarboxylase: hemE.
* Heme <=> Heme O. Heme + H2O + trans,trans-Farnesyl diphosphate <=> Heme O + Diphosphate (R07411, EC 2.5.1.141). Catalysed by heme o synthase: GMB29_06720, GMB29_18120.
* Heme O <=> Heme A. Heme O + H2O + 2 Acceptor <=> Heme A + 2 Reduced acceptor (R07412, EC 1.17.99.9). Catalysed by heme a synthase: GMB29_06725, GMB29_18125.
* Hydroxyproline <=> L-1-Pyrroline-3-hydroxy-5-carboxylate. Hydroxyproline + NAD+ <=> L-1-Pyrroline-3-hydroxy-5-carboxylate + NADH + H+ (R03291, EC 1.5.1.2). Catalysed by pyrroline-5-carboxylate reductase: proC, GMB29_15705.
* Hydroxyproline <=> L-1-Pyrroline-3-hydroxy-5-carboxylate. Hydroxyproline + NADP+ <=> L-1-Pyrroline-3-hydroxy-5-carboxylate + NADPH + H+ (R03293, EC 1.5.1.2). Catalysed by pyrroline-5-carboxylate reductase: proC, GMB29_15705.
* alpha-D-Ribose 1-phosphate <=> D-Ribose 5-phosphate (R01057, EC 5.4.2.2, 5.4.2.7). Catalysed by phosphoglucomutase: GMB29_03640; phosphopentomutase: deoB (GMB29_18710).
* UMP <=> UTP. UTP + H2O <=> UMP + Diphosphate (R00662, EC 3.6.1.-). Catalysed by nucleoside triphosphate pyrophosphatase: GMB29_20425.
* UMP <=> Uridine. UMP + H2O <=> Uridine + Orthophosphate (R00963, EC 3.1.3.5). Catalysed by 5'-nucleotidase: GMB29_15650.
* UMP <=> Uracil. UMP + Diphosphate <=> Uracil + 5-Phospho-alpha-D-ribose 1-diphosphate (R00966, EC 2.4.2.9). Catalysed by uracil phosphoribosyltransferase: GMB29_25610; pyrimidine operon attenuation protein / uracil phosphoribosyltransferase: pyrR (GMB29_17785).
* UMP <=> Uridine. UTP + Uridine <=> UDP + UMP (R00967). Catalysed by uridine kinase: GMB29_20105.
* UMP <=> Uridine. GTP + Uridine <=> GDP + UMP (R00968, EC 2.7.1.48). Catalysed by uridine kinase: GMB29_20105.
* UMP <=> Uridine. ITP + Uridine <=> IDP + UMP (R00970). Catalysed by uridine kinase: GMB29_20105.
* UMP <=> Uridine. dGTP + Uridine <=> dGDP + UMP (R01880). Catalysed by uridine kinase: GMB29_20105.
* UMP <=> Uridine. dTTP + Uridine <=> dTDP + UMP (R02097). Catalysed by uridine kinase: GMB29_20105.
* UMP <=> Uridine. dCTP + Uridine <=> dCDP + UMP (R02327). Catalysed by uridine kinase: GMB29_20105.
* UMP <=> Uridine. dUTP + Uridine <=> dUDP + UMP (R02332). Catalysed by uridine kinase: GMB29_20105.
* Thiamin diphosphate <=> Thiamin monophosphate. Thiamin diphosphate + H2O <=> Thiamin monophosphate + Orthophosphate (R00615, EC 3.6.1.-). Catalysed by ribosome biogenesis GTPase / thiamine phosphate phosphatase: rsgA.
* Thiamin diphosphate <=> Thiamin triphosphate. Thiamin diphosphate + ADP <=> Thiamin triphosphate + AMP (R11319, EC 2.7.4.3). Catalysed by adenylate kinase: GMB29_00830.
* Inositol 1-phosphate <=> myo-Inositol. Inositol 1-phosphate + H2O <=> myo-Inositol + Orthophosphate (R01185, EC 3.1.3.25). Catalysed by myo-inositol-1(or 4)-monophosphatase: GMB29_18190.
* Links Menaquinol and Menaquinone. 2 Menaquinol + Oxygen + n H+ <=> 2 Menaquinone + 2 H2O + n H+ (R09492, EC 7.1.1.5). Catalysed by cytochrome aa3-600 menaquinol oxidase subunit II: qoxA (GMB29_06730); cytochrome aa3-600 menaquinol oxidase subunit I: qoxB (GMB29_06735); cytochrome aa3-600 menaquinol oxidase subunit III: qoxC (GMB29_06740); cytochrome aa3-600 menaquinol oxidase subunit IV: qoxD (GMB29_06745).
* Menaquinone <=> Menaquinol. Menaquinone + H+ + NADH <=> Menaquinol + NAD+ (R02964, EC 1.6.5.2). Catalysed by NAD(P)H dehydrogenase (quinone): GMB29_03575, GMB29_11410, GMB29_26425; NAD(P)H dehydrogenase (quinone): wrbA (GMB29_07660), wrbA (GMB29_15400).
* 2-Polyprenyl-6-methoxy-1,4-benzoquinone <=> 2-Polyprenyl-3-methyl-6-methoxy-1,4-benzoquinone. 2-Polyprenyl-6-methoxy-1,4-benzoquinone + S-Adenosyl-L-methionine <=> 2-Polyprenyl-3-methyl-6-methoxy-1,4-benzoquinone + S-Adenosyl-L-homocysteine (R08774). Catalysed by demethylmenaquinone methyltransferase / 2-methoxy-6-polyprenyl-1,4-benzoquinol methylase: GMB29_16575.
* Links Ubiquinol and Ubiquinone. 2 Ubiquinol + Oxygen + 4 H+ <=> 2 Ubiquinone + 2 H2O + 4 H+ (R11325, EC 7.1.1.7). Catalysed by cytochrome bd ubiquinol oxidase subunit I: GMB29_06655; cytochrome bd ubiquinol oxidase subunit II: GMB29_06650.
* L-Homocysteine <=> Hydrogen sulfide. L-Homocysteine + H2O <=> Hydrogen sulfide + Ammonia + 2-Oxobutanoate (R01283, EC 4.4.1.2). Catalysed by cystathionine gamma-lyase / homocysteine desulfhydrase: GMB29_13390.
* meso-2,6-Diaminoheptanedioate <=> UDP-N-acetylmuramoyl-L-alanyl-gamma-D-glutamyl-meso-2,6-diaminopimelate. ATP + UDP-N-acetylmuramoyl-L-alanyl-D-glutamate + meso-2,6-Diaminoheptanedioate <=> ADP + Orthophosphate + UDP-N-acetylmuramoyl-L-alanyl-gamma-D-glutamyl-meso-2,6-diaminopimelate (R02788, EC 6.3.2.13). Catalysed by UDP-N-acetylmuramoyl-L-alanyl-D-glutamate--2,6-diaminopimelate ligase: GMB29_17915.
* UDP-N-acetylmuramoyl-L-alanyl-gamma-D-glutamyl-meso-2,6-diaminopimelate <=> UDP-N-acetylmuramoyl-L-alanyl-D-glutamyl-6-carboxy-L-lysyl-D-alanyl-D-alanine. ATP + UDP-N-acetylmuramoyl-L-alanyl-gamma-D-glutamyl-meso-2,6-diaminopimelate + D-Alanyl-D-alanine <=> ADP + Orthophosphate + UDP-N-acetylmuramoyl-L-alanyl-D-glutamyl-6-carboxy-L-lysyl-D-alanyl-D-alanine (R04617, EC 6.3.2.10). Catalysed by UDP-N-acetylmuramoyl-tripeptide--D-alanyl-D-alanine ligase: murF (GMB29_01170).
* UDP-N-acetylmuramoyl-L-alanyl-D-glutamyl-6-carboxy-L-lysyl-D-alanyl-D-alanine <=> Undecaprenyl-diphospho-N-acetylmuramoyl-L-alanyl-D-glutamyl-meso-2,6-diaminopimeloyl-D-alanyl-D-alanine. UDP-N-acetylmuramoyl-L-alanyl-D-glutamyl-6-carboxy-L-lysyl-D-alanyl-D-alanine + di-trans,poly-cis-Undecaprenyl phosphate <=> UMP + Undecaprenyl-diphospho-N-acetylmuramoyl-L-alanyl-D-glutamyl-meso-2,6-diaminopimeloyl-D-alanyl-D-alanine (R05630, EC 2.7.8.13). Catalysed by phospho-N-acetylmuramoyl-pentapeptide-transferase: GMB29_17910.
* Undecaprenyl-diphospho-N-acetylmuramoyl-L-alanyl-D-glutamyl-meso-2,6-diaminopimeloyl-D-alanyl-D-alanine <=> Undecaprenyl-diphospho-N-acetylmuramoyl-(N-acetylglucosamine)-L-alanyl-D-glutamyl-meso-2,6-diaminopimeloyl-D-alanyl-D-alanine. Undecaprenyl-diphospho-N-acetylmuramoyl-L-alanyl-D-glutamyl-meso-2,6-diaminopimeloyl-D-alanyl-D-alanine + UDP-N-acetyl-alpha-D-glucosamine <=> Undecaprenyl-diphospho-N-acetylmuramoyl-(N-acetylglucosamine)-L-alanyl-D-glutamyl-meso-2,6-diaminopimeloyl-D-alanyl-D-alanine + UDP (R05032, EC 2.4.1.227). Catalysed by UDP-N-acetylglucosamine--N-acetylmuramyl-(pentapeptide) pyrophosphoryl-undecaprenol N-acetylglucosamine transferase: murG (GMB29_17895).
* Sucrose <=> D-Glucose + D-Fructose. Sucrose + H2O <=> D-Fructose + D-Glucose (R00801, EC 3.2.1.10, 3.2.1.20, 3.2.1.26). Catalysed by oligo-1,6-glucosidase: GMB29_15045; alpha-glucosidase: GMB29_01520, GMB29_05925, GMB29_06755, GMB29_07885, GMB29_12375; beta-fructofuranosidase: GMB29_02190, GMB29_02970, GMB29_08155, GMB29_11015, GMB29_11020.
* D-Glucose <=> Sucrose. D-Glucose + Levan <=> Sucrose + Levan (R05140, EC 2.4.1.10). Catalysed by levansucrase: GMB29_01950.
* alpha,alpha'-Trehalose 6-phosphate <=> D-Glucose. H2O + alpha,alpha'-Trehalose 6-phosphate <=> D-Glucose + D-Glucose 6-phosphate (R00837, EC 3.2.1.93). Catalysed by trehalose-6-phosphate hydrolase: treC (GMB29_26130).
* Cellobiose <=> D-Glucose. Cellobiose + H2O <=> 2 D-Glucose (R00306, EC 3.2.1.21). Catalysed by beta-glucosidase: GMB29_01500, GMB29_06245, GMB29_08040, GMB29_09575, GMB29_09605, GMB29_09615, bglX.
* Cellodextrin <=> Cellobiose. Cellodextrin + (n-2) H2O <=> (n-2) D-Glucose + Cellobiose (R02887, EC 3.2.1.21). Catalysed by beta-glucosidase: GMB29_01500, GMB29_06245, GMB29_08040, GMB29_09575, GMB29_09605, GMB29_09615, bglX.
* beta-D-Glucoside <=> D-Glucose. beta-D-Glucoside + H2O <=> D-Glucose + ROH (R03527, EC 3.2.1.21). Catalysed by beta-glucosidase: GMB29_01500, GMB29_06245, GMB29_08040, GMB29_09575, GMB29_09605, GMB29_09615, bglX.
* D-Glucuronolactone <=> D-Glucarate. D-Glucuronolactone + NAD+ + 2 H2O <=> D-Glucarate + NADH + H+ (R02957, EC 1.2.1.3). Catalysed by aldehyde dehydrogenase (NAD+): GMB29_05665, GMB29_09435, GMB29_10935.
* D-Glucarate <=> 5-Dehydro-4-deoxy-D-glucarate. D-Glucarate <=> 5-Dehydro-4-deoxy-D-glucarate + H2O (R02752, EC 4.2.1.40). Catalysed by glucarate dehydratase: gudD (GMB29_03350).
* 5-Dehydro-4-deoxy-D-glucarate <=> 2,5-Dioxopentanoate. 5-Dehydro-4-deoxy-D-glucarate <=> 2,5-Dioxopentanoate + H2O + CO2 (R02279, EC 4.2.1.41). Catalysed by 5-dehydro-4-deoxyglucarate dehydratase: kdgD (GMB29_03340).
* 2,5-Dioxopentanoate <=> 2-Oxoglutarate. 2,5-Dioxopentanoate + NAD+ + H2O <=> 2-Oxoglutarate + NADH + H+ (R11768, EC 1.2.1.-). Catalysed by alpha-ketoglutaric semialdehyde dehydrogenase: GMB29_03335, GMB29_03395, GMB29_13540.
* D-Glucarate <=> 2-Dehydro-3-deoxy-D-glucarate. D-Glucarate <=> 2-Dehydro-3-deoxy-D-glucarate + H2O (R08056, EC 4.2.1.40). Catalysed by glucarate dehydratase: gudD.
* L-Arabinose <=> L-Ribulose (R01761, EC 5.3.1.4). Catalysed by L-arabinose isomerase: araA (GMB29_15275).
* O-Succinyl-L-homoserine <=> 2-Oxobutanoate. O-Succinyl-L-homoserine + H2O <=> 2-Oxobutanoate + Succinate + Ammonia (R00999, EC 2.5.1.48). Catalysed by cystathionine gamma-synthase: GMB29_05310, GMB29_22070.
* O-Succinyl-L-homoserine <=> L-Homocysteine. O-Succinyl-L-homoserine + Hydrogen sulfide <=> L-Homocysteine + Succinate (R01288, EC 2.5.1.48). Catalysed by cystathionine gamma-synthase: GMB29_05310, GMB29_22070.
* Indole-3-acetaldehyde <=> Indole-3-acetate. Indole-3-acetaldehyde + NAD+ + H2O <=> Indole-3-acetate + NADH + H+ (R02678, EC 1.2.1.3). Catalysed by aldehyde dehydrogenase (NAD+): GMB29_05665, GMB29_09435, GMB29_10935.
* (Indol-3-yl)acetamide <=> Indole-3-acetate. (Indol-3-yl)acetamide + H2O <=> Indole-3-acetate + Ammonia (R03096, EC 3.5.1.4). Catalysed by amidase: GMB29_09120.
* 3-Oxoadipyl-CoA <=> 3-Oxoadipate. Succinyl-CoA + 3-Oxoadipate <=> Succinate + 3-Oxoadipyl-CoA (R02990, EC 2.8.3.6). Catalysed by 3-oxoadipate CoA-transferase, alpha subunit: GMB29_23535.

This pathway is Metabolic pathways - Metabacillus sediminilitoris.
KEGG pathway msem01100
